1491.662 (emmamglass/PATHGENN): Sphingolipid metabolism
Organism: Clostridium botulinum
3 reactions and 3 genes.
The model file names no subsystems; reactions are grouped by the subsystem or pathway that their identifiers have in BiGG, VMH, KEGG or MetaCyc, so a group may be only a fragment of its pathway.
The model names genes by KEGG entries, such as vir:X953_15095. These are probably homologs, not this organism's own genes.

1. Sulfatide sulfohydrolase, EC 3.1.6.1, 3.1.6.8
   Sulfatide + H2O <-> Sulfate + H+ + Cerebroside  (cytosol)
   Genes: vir:X953_15095

2. Acylneuraminyl hydrolase, EC 3.2.1.18
   Cerebroside + 5-acetamido-3,5-dideoxy-D-glycero-beta-D-galacto-non-2-ulopyranosonate <-> GM4 + H2O  (cytosol)
   Genes: nso:NIASO_10815

3. D-Glucosyl-N-acylsphingosine glucohydrolase, EC 3.2.1.45
   Glucocerebroside + H2O <-> Ceramide + ALPHA-D-GLUCOSE  (cytosol)
   Genes: cby:CLM_1353

Genes: nso:NIASO_10815, vir:X953_15095, cby:CLM_1353